A KEGG organism pathway
Organism: Streptococcus suis YB51 (serotype 3) (Prokaryotes > Bacteria > Bacilli > Streptococcus)
Derived from the reference map by orthology, which does not show that the pathway is active here.

[Reactions]
Malonyl-CoA + Acyl-carrier protein => Malonyl-[acyl-carrier protein]. Malonyl-CoA + Acyl-carrier protein <=> CoA + Malonyl-[acyl-carrier protein] (R01626, EC 2.3.1.39). Catalysed by [acyl-carrier-protein] S-malonyltransferase: YB51_8100.
Apo-[acyl-carrier protein] => Acyl-carrier protein. CoA + Apo-[acyl-carrier protein] <=> Adenosine 3',5'-bisphosphate + Acyl-carrier protein (R01625, EC 2.7.8.7). Catalysed by holo-[acyl-carrier protein] synthase: YB51_8145.

[Other genes on the map]
YB51_0135: Acyl carrier protein [K02078]
YB51_8110: Acyl carrier protein [K02078]

This pathway is Mycolic acid biosynthesis - Streptococcus suis YB51 (serotype 3).
KEGG pathway ssuy00074
Class: Metabolism > Lipid metabolism
